Path2Models BMID000000140645: Atrazine degradation
Organism: Bacillus pumilus (strain SAFR-032)
1 reaction and 2 genes.
The model assigns no subsystems; reactions are grouped by the KEGG pathway of their KEGG reaction, so a group may be only a fragment of its pathway. Arrows are two-way because the pipeline did not curate directions.

- 3 H(+) + urea-1-carboxylate + H2O ⇌ 2 CO(2) + 2 NH4(+) in the intracellular. urea-1-carboxylate amidohydrolase (EC 3.5.1.54), encoded by MetaCyc_GH6N_399_MONOMER or MetaCyc_GH6N_400_MONOMER.